A KEGG organism pathway
Organism: Sinorhizobium meliloti Rm41 (Prokaryotes > Bacteria > Alphaproteobacteria > Sinorhizobium)
The steps and any description are KEGG's general ones. This genome's genes are matched to them by orthology.

Reactions:
- 1-Hydroxymethylnaphthalene => 1-Naphthaldehyde. 1-Hydroxymethylnaphthalene + NAD+ <=> 1-Naphthaldehyde + NADH + H+ (R06917, EC 1.1.1.1). Catalysed by alcohol dehydrogenase: BN406_00627; S-(hydroxymethyl)glutathione dehydrogenase / alcohol dehydrogenase: adhI (BN406_01125), adhI (BN406_06487); alcohol dehydrogenase, propanol-preferring: BN406_00627, adhA1 (BN406_04098), adhA3 (BN406_04429).
- (2-Naphthyl)methanol => 2-Naphthaldehyde. (2-Naphthyl)methanol + NAD+ <=> 2-Naphthaldehyde + NADH + H+ (R06927, EC 1.1.1.1). Catalysed by alcohol dehydrogenase: BN406_00627; S-(hydroxymethyl)glutathione dehydrogenase / alcohol dehydrogenase: adhI; alcohol dehydrogenase, propanol-preferring: BN406_00627, adhA1, adhA3.

This pathway is Naphthalene degradation - Sinorhizobium meliloti Rm41.
KEGG pathway smi00626
Class: Metabolism > Xenobiotics biodegradation and metabolism
